AGORA 1.03 Blastococcus massiliensis AP3: Fructose and mannose metabolism
Organism: Blastococcus massiliensis AP3
11 reactions and 12 genes.

1. Mannose-1-Phosphate Guanylyltransferase (GDP) (MAN1PT2), EC 2.7.7.22
   GDP + H+ + D-Mannose 1-phosphate -> GDP-alpha-D-mannose(2-) + phosphate  (cytosol)
   Genes: g.208017.CDS.2795 or g.208017.CDS.2795

2. D-mannitol dehydrogenase (MANAD_D)
   D-Mannitol + NAD+ <-> D-Fructose + H+ + NADH  (cytosol)
   Genes: g.208017.CDS.3185 or g.208017.CDS.214

3. Hexokinase (D-Fructose:ATP) (HEX7), EC 2.7.1.1, 2.7.1.4
   ATP + D-Fructose -> ADP + D-Fructose 6-phosphate + H+  (cytosol)
   Genes: g.208017.CDS.3280

4. D-Fructose-6-phosphate D-erythrose-4-phosphate-lyase (F6PE4PL)
   D-Fructose 6-phosphate + phosphate -> Acetyl phosphate + D-Erythrose 4-phosphate + H2O  (cytosol)
   Genes: g.208017.CDS.3246

5. Mannose-6-Phosphate Isomerase (MAN6PI), EC 5.3.1.8
   D-Mannose 6-phosphate <-> D-Fructose 6-phosphate  (cytosol)
   Genes: g.208017.CDS.3442 or g.208017.CDS.2413

6. Ketohexokinase (KHK), EC 2.7.1.3
   ATP + D-Fructose -> ADP + D-Fructose 1-phosphate + H+  (cytosol)
   Genes: g.208017.CDS.2758

7. D-Fructose 1-Phosphate D-Glyceraldehyde-3-Phosphate-Lyase (FBA2), EC 4.1.2.13
   D-Fructose 1-phosphate <-> Dihydroxyacetone phosphate + D-Glyceraldehyde  (cytosol)
   Genes: g.208017.CDS.2355

8. Rhamnulose-1-phosphate aldolase (RMPA), EC 4.1.2.19
   L-Rhamnulose 1-phosphate <-> Dihydroxyacetone phosphate + (S)-lactaldehyde  (cytosol)
   Genes: g.208017.CDS.3246

9. Triokinase (TRIOK), EC 2.7.1.28
   ATP + D-Glyceraldehyde -> ADP + Glyceraldehyde 3-phosphate + H+  (cytosol)
   Genes: g.208017.CDS.3050

10. xylose isomerase (XYLI2), EC 5.3.1.5
   D-glucose <-> D-Fructose  (cytosol)
   Genes: g.208017.CDS.3693

11. Phosphomannomutase (PMANM), EC 5.4.2.8
   D-Mannose 1-phosphate <-> D-Mannose 6-phosphate  (cytosol)
   Genes: g.208017.CDS.2054

Genes: g.208017.CDS.3246, g.208017.CDS.2355, g.208017.CDS.3280, g.208017.CDS.2758, g.208017.CDS.2795, g.208017.CDS.3442, g.208017.CDS.2413, g.208017.CDS.3185, g.208017.CDS.214, g.208017.CDS.2054, g.208017.CDS.3050, g.208017.CDS.3693